Isoleucine degradation in Homo sapiens
Subsystem of S1SBMLmodel (stellaprins/Human1_RPE-PR), a genome-scale metabolic model of Homo sapiens. It holds 6 reactions and 9 genes.

- 2-Oxoglutarate + L-Isoleucine <-> (S)-3-Methyl-2-oxopentanoic acid + L-Glutamate in the mitochondrion. ILETAm L-Isoleucine + 2-Oxoglutarate --> (S)-3-Methyl-2-oxopentanoicacid + L-Glutamate (EC 2.6.1.42), encoded by BCAT2. Model Reaction Number: 146
Description: L-Isoleucine + 2-Oxoglutarate --> (S)-3-Methyl-2-oxopentanoicacid + L-Glutamate
Recon2 id: ILETAm
Recon2 formula: akg[m] + ile_L[m] --> glu_L[m] + 3mop[m]
KEGG id: R02199
GENE_LIST: BCAT2
HGNC:977
Gene name: branched chain amino-acid transaminase 2, mitochondrial
MitoCarta: TRUE
MitoCarta score: 15.2627
HPA mRNA level in heart tissue: Medium
HPA protein level in heart tissue: Medium
- (S)-3-Methyl-2-oxopentanoic acid + CoA + NAD -> 2-Methylbutanoyl-CoA + CO2 + NADH in the mitochondrion. OIVD3m NAD+ + CoA + (S)-3-Methyl-2-oxopentanoicacid -> NADH + CO2 + (S)-2-Methylbutanoyl-CoA (EC 1.2.4.4, 2.3.1.168, 1.8.1.4), encoded by BCKDHA and BCKDHB and DBT and DLD. Model Reaction Number: 147
Description: NAD+ + CoA + (S)-3-Methyl-2-oxopentanoicacid -> NADH + CO2 + (S)-2-Methylbutanoyl-CoA
Recon2 id: OIVD3m
Recon2 formula: nad[m] + coa[m] + 3mop[m] -> nadh[m] + co2[m] + 2mbcoa[m]
KEGG id: R07603, R07604, R03174, R07618
GENE_LIST: BCKDHA and BCKDHB and DBT and DLD
HGNC:986 and HGNC:987 and HGNC:2698 and HGNC:2898
Gene name: branched-chain α-ketoacid dehydrogenase complex
MitoCarta: TRUE, TRUE, TRUE, TRUE
MitoCarta score: 34.1724, 32.7672, 39.2448, 31.2307
Directionality rationale: CO2 production, Delta G >5kJ/mol, Brenda, KEGG, HumanCyc
HPA mRNA l
- 2-Methylbutanoyl-CoA + Ubiquinone -> 2-Methylbut-2-enoyl-CoA + Ubiquinol in the mitochondrion. r0603 (S)-2-Methylbutanoyl-CoA + Q --> 2-Methylbut-2-enoyl-CoA + QH2 (EC 1.3.8.1), encoded by ACADS. Model Reaction Number: 148
Description: (S)-2-Methylbutanoyl-CoA + Q --> 2-Methylbut-2-enoyl-CoA + QH2
Recon2 id: r0603
Recon2 formula: 2mbcoa[m] + q10[m] --> 2mb2coa[m] + q10h2[m]
KEGG id: R03172
GENE_LIST: ACADS
HGNC:90
Gene name: acyl-CoA dehydrogenase
MitoCarta: TRUE
MitoCarta score: 32.6104
Directionality rationale: HumanCyc, KEGG
HPA mRNA level in heart tissue: Medium
HPA protein level in heart tissue: High
- 2-Methylbut-2-enoyl-CoA + H2O -> (2S,3S)-3-Hydroxy-2-methylbutanoyl-CoA in the mitochondrion. ECOAH9m 2-Methylbut-2-enoyl-CoA + H2O --> (2S,3S)-3-Hydroxy-2-methylbutanoyl-CoA (EC 4.2.1.17), encoded by ECHS1. Model Reaction Number: 149
Description: 2-Methylbut-2-enoyl-CoA + H2O --> (2S,3S)-3-Hydroxy-2-methylbutanoyl-CoA
Recon2 id: ECOAH9m
Recon2 formula: h2o[m] + 2mb2coa[m] --> 3hmbcoa[m]
KEGG id: R04204
GENE_LIST: ECHS1
HGNC:3151
Gene name: enoyl CoA hydratase, short chain
MitoCarta: TRUE
MitoCarta score: 33.7065
Directionality rationale: HumanCyc, KEGG
HPA mRNA level in heart tissue: High
HPA protein level in heart tissue: High
- (2S,3S)-3-Hydroxy-2-methylbutanoyl-CoA + NAD <-> 2-Methylacetoacetyl-CoA + H + NADH in the mitochondrion. HACD9m (2S,3S)-3-Hydroxy-2-methylbutanoyl-CoA + NAD+ --> 2-Methylacetoacetyl-CoA + NADH + H+ (EC 1.1.1.35), encoded by HADH. Model Reaction Number: 150
Description: (2S,3S)-3-Hydroxy-2-methylbutanoyl-CoA + NAD+ --> 2-Methylacetoacetyl-CoA + NADH + H+
Recon2 id: HACD9m
Recon2 formula: nad[m] + 3hmbcoa[m] --> h[m] + nadh[m] + 2maacoa[m]
KEGG id: R04203
GENE_LIST: HADH
HGNC:4799
Gene name: 3-hydroxyacyl-CoA dehydrogenase
MitoCarta: TRUE
MitoCarta score: 28.0734
HPA mRNA level in heart tissue: High
HPA protein level in heart tissue: High
- 2-Methylacetoacetyl-CoA + CoA -> Acetyl-CoA + Propanoyl-CoA in the mitochondrion. ACACT10m CoA + 2-Methylacetoacetyl-CoA --> Propanoyl-CoA + Acetyl-CoA (EC 2.3.1.16), encoded by ACAA2. Model Reaction Number: 151
Description: CoA + 2-Methylacetoacetyl-CoA --> Propanoyl-CoA + Acetyl-CoA
Recon2 id: ACACT10m
Recon2 formula: coa[m] + 2maacoa[m] --> accoa[m] + ppcoa[m]
KEGG id: R00927
GENE_LIST: ACAA2
HGNC:83
Gene name: acetyl-CoA acyltransferase 2
MitoCarta: TRUE
MitoCarta score: 22.5372
Directionality rationale: HumanCyc, KEGG
HPA mRNA level in heart tissue: Medium
HPA protein level in heart tissue: Medium

Genes: BCAT2, BCKDHA, BCKDHB, DBT, DLD, ACADS, ECHS1, HADH, ACAA2